Cardiolipin Biosynthesis CL(10:0/i-17:0/22:0/i-24:0) (SMP0181965, PW183657)

Organism: Homo sapiens
Category: Metabolite Pathway / Metabolic

Description:
Cardiolipin (CL) is an important component of the inner mitochondrial membrane where it constitutes about 20% of the total lipid composition. It is essential for the optimal function of numerous enzymes that are involved in mitochondrial energy metabolism (Wikipedia). Cardiolipin biosynthesis occurs mainly in the mitochondria, but there also exists an alternative synthesis route for CDP-diacylglycerol that takes place in the endoplasmic reticulum. This second route may supplement this pathway. All membrane-localized enzymes are coloured dark green in the image. First, dihydroxyacetone phosphate (or glycerone phosphate) from glycolysis is used by the cytosolic enzyme glycerol-3-phosphate dehydrogenase [NAD(+)] to synthesize sn-glycerol 3-phosphate. Second, the mitochondrial outer membrane enzyme glycerol-3-phosphate acyltransferase esterifies an acyl-group to the sn-1 position of sn-glycerol 3-phosphate to form 1-acyl-sn-glycerol 3-phosphate (lysophosphatidic acid or LPA). Third, the enzyme 1-acyl-sn-glycerol-3-phosphate acyltransferase converts LPA into phosphatidic acid (PA or 1,2-diacyl-sn-glycerol 3-phosphate) by esterifying an acyl-group to the sn-2 position of the glycerol backbone. PA is then transferred to the inner mitochondrial membrane to continue cardiolipin synthesis. Fourth, magnesium-dependent phosphatidate cytidylyltransferase catalyzes the conversion of PA into CDP-diacylglycerol. Fifth, CDP-diacylglycerol--glycerol-3-phosphate 3-phosphatidyltransferase synthesizes phosphatidylglycerophosphate (PGP). Sixth, phosphatidylglycerophosphatase and protein-tyrosine phosphatase dephosphorylates PGP to form phosphatidylglycerol (PG). Last, cardiolipin synthase catalyzes the synthesis of cardiolipin by transferring a phosphatidyl group from a second CDP-diacylglycerol to PG. It requires a divalent metal cation cofactor.

References:
PMID 16678169, PMID 21173190, PMID 22409430, PMID 16460752, PMID 24549054, PMID 7772607, PMID 14702039, PMID 17974005